Degradation of aromatic compounds - Enterobacter lignolyticus G5
KEGG pathway kle01220
Organism: Enterobacter lignolyticus G5 (Prokaryotes > Bacteria > Enterobacteria > Pluralibacter)
Derived from the reference map by orthology, which does not show that the pathway is active here.
Class: Pathway map

[Homoprotocatechuate degradation, homoprotocatechuate => 2-oxohept-3-enedioate (module M00533, complete in this genome)]
Step 1: 3,4-Dihydroxyphenylacetate => 2-Hydroxy-5-carboxymethylmuconate semialdehyde. 3,4-Dihydroxyphenylacetate + Oxygen <=> 2-Hydroxy-5-carboxymethylmuconate semialdehyde (R03303, EC 1.13.11.15). Catalysed by 3,4-dihydroxyphenylacetate 2,3-dioxygenase: AO703_02920.
Step 2: 2-Hydroxy-5-carboxymethylmuconate semialdehyde => 5-Carboxymethyl-2-hydroxymuconate. 2-Hydroxy-5-carboxymethylmuconate semialdehyde + NAD+ + H2O <=> 5-Carboxymethyl-2-hydroxymuconate + NADH + H+ (R04418, EC 1.2.1.60). Catalysed by 5-carboxymethyl-2-hydroxymuconic-semialdehyde dehydrogenase: AO703_02925.
Step 3: 5-Carboxymethyl-2-hydroxymuconate <=> 5-Carboxy-2-oxohept-3-enedioate (R04379, EC 5.3.3.10). Catalysed by 5-carboxymethyl-2-hydroxymuconate isomerase: AO703_02915.
Step 4: 5-Carboxy-2-oxohept-3-enedioate => 2-Hydroxyhepta-2,4-dienedioate. 5-Carboxy-2-oxohept-3-enedioate <=> 2-Hydroxyhepta-2,4-dienedioate + CO2 (R04380, EC 4.1.1.68). Catalysed by 5-oxopent-3-ene-1,2,5-tricarboxylate decarboxylase / 2-hydroxyhepta-2,4-diene-1,7-dioate isomerase: AO703_02930.
Step 5: 2-Hydroxyhepta-2,4-dienedioate => 2-Oxohept-3-enedioate. 2-Oxohept-3-enedioate <=> 2-Hydroxyhepta-2,4-dienedioate (R04134, EC 5.3.3.-). Catalysed by 5-oxopent-3-ene-1,2,5-tricarboxylate decarboxylase / 2-hydroxyhepta-2,4-diene-1,7-dioate isomerase: AO703_02930.

[Further reactions]
- 2-Hydroxymuconate <=> gamma-Oxalocrotonate (R03966, EC 5.3.2.6). Catalysed by 4-oxalocrotonate tautomerase: AO703_04680, AO703_10420.
- Acetaldehyde => Acetyl-CoA. Acetaldehyde + CoA + NAD+ <=> Acetyl-CoA + NADH + H+ (R00228, EC 1.2.1.10). Catalysed by acetaldehyde dehydrogenase / alcohol dehydrogenase: AO703_11820.
- 2-Hydroxy-5-methyl-cis,cis-muconate <=> 2-Oxo-5-methyl-cis-muconate (R05389, EC 5.3.2.6). Catalysed by 4-oxalocrotonate tautomerase: AO703_04680, AO703_10420.
- 2-Carboxy-2,5-dihydro-5-oxofuran-2-acetate => 2-Oxo-2,3-dihydrofuran-5-acetate. 2-Carboxy-2,5-dihydro-5-oxofuran-2-acetate <=> 2-Oxo-2,3-dihydrofuran-5-acetate + CO2 (R03470, EC 4.1.1.44). Catalysed by 4-carboxymuconolactone decarboxylase: AO703_00210.
- Phenol => 4-Hydroxybenzoate. 4-Hydroxybenzoate <=> Phenol + CO2 (R01238, EC 4.1.1.61). Catalysed by flavin prenyltransferase: AO703_14805.
- epsilon-Caprolactone => 6-Hydroxyhexanoic acid. epsilon-Caprolactone + H2O <=> 6-Hydroxyhexanoic acid (R03751, EC 3.1.1.17). Catalysed by gluconolactonase: AO703_20615.
- 4-Hydroxyphenylacetate => 3,4-Dihydroxyphenylacetate. 4-Hydroxyphenylacetate + Oxygen + NADH + H+ <=> 3,4-Dihydroxyphenylacetate + NAD+ + H2O (R02698, EC 1.14.14.9). Catalysed by 4-hydroxyphenylacetate 3-monooxygenase: AO703_02890; flavin reductase (NADH): hpaC (AO703_02885).
- 1-Hydroxymethylnaphthalene => 1-Naphthaldehyde. 1-Hydroxymethylnaphthalene + NAD+ <=> 1-Naphthaldehyde + NADH + H+ (R06917, EC 1.1.1.1). Catalysed by S-(hydroxymethyl)glutathione dehydrogenase / alcohol dehydrogenase: AO703_10965; acetaldehyde dehydrogenase / alcohol dehydrogenase: AO703_11820.
- (2-Naphthyl)methanol => 2-Naphthaldehyde. (2-Naphthyl)methanol + NAD+ <=> 2-Naphthaldehyde + NADH + H+ (R06927, EC 1.1.1.1). Catalysed by S-(hydroxymethyl)glutathione dehydrogenase / alcohol dehydrogenase: AO703_10965; acetaldehyde dehydrogenase / alcohol dehydrogenase: AO703_11820.

[Modules complete in this genome]
- Homoprotocatechuate degradation, homoprotocatechuate => 2-oxohept-3-enedioate (M00533)
